halo_keggmodel_40 (Halo-GEM): Glucosinolate biosynthesis
Organism: an organism that the file does not name
9 reactions and 3 genes.

1. L-Leucine:2-oxoglutarate aminotransferase (R01090), EC 2.6.1.6, 2.6.1.42, 2.6.1.67
   2-Oxoglutarate + L-Leucine <=> L-Glutamate + 4-Methyl-2-oxopentanoate  (system)
   Genes: g2635 or g2530
   Note: Included by getKEGGModelFromOrganism (using HMMs)

2. L-Valine:2-oxoglutarate aminotransferase (R01214), EC 2.6.1.6, 2.6.1.42
   2-Oxoglutarate + L-Valine <=> L-Glutamate + 3-Methyl-2-oxobutanoic acid  (system)
   Genes: g2635 or g2530
   Note: Included by getKEGGModelFromOrganism (using HMMs)

3. L-Isoleucine:2-oxoglutarate aminotransferase (R02199), EC 2.6.1.42
   2-Oxoglutarate + L-Isoleucine <=> L-Glutamate + (S)-3-Methyl-2-oxopentanoic acid  (system)
   Genes: g2635 or g2530
   Note: Included by getKEGGModelFromOrganism (using HMMs)

4. 2-(2'-methylthio)ethylmalate hydroxymutase (R08620), EC 4.2.1.170
   2-(2'-Methylthio)ethylmalic acid <=> 3-(2'-Methylthio)ethylmalic acid  (system)
   Genes: g3629
   Note: Included by getKEGGModelFromOrganism (using HMMs)

5. 2-(3'-methylthio)propylmalate hydroxymutase (R08624), EC 4.2.1.170
   2-(3'-Methylthio)propylmalic acid => 3-(3'-Methylthio)propylmalic acid  (system)
   Genes: g3629
   Note: Included by getKEGGModelFromOrganism (using HMMs)

6. 2-(3'-methylthio)butylmalate hydroxymutase (R08628), EC 4.2.1.170
   2-(4'-Methylthio)butylmalic acid => 3-(4'-Methylthio)butylmalic acid  (system)
   Genes: g3629
   Note: Included by getKEGGModelFromOrganism (using HMMs)

7. 2-(3'-methylthio)pentylmalate hydroxymutase (R08634), EC 4.2.1.170
   2-(5'-Methylthio)pentylmalic acid => 3-(5'-Methylthio)pentylmalic acid  (system)
   Genes: g3629
   Note: Included by getKEGGModelFromOrganism (using HMMs)

8. 2-(3'-methylthio)hexylmalate hydroxymutase (R08641), EC 4.2.1.170
   2-(6'-Methylthio)hexylmalic acid => 3-(6'-Methylthio)hexylmalic acid  (system)
   Genes: g3629
   Note: Included by getKEGGModelFromOrganism (using HMMs)

9. 2-(3'-methylthio)heptylmalate hydroxymutase (R08645), EC 4.2.1.170
   2-(7'-Methylthio)heptylmalic acid => 3-(7'-Methylthio)heptylmalic acid  (system)
   Genes: g3629
   Note: Included by getKEGGModelFromOrganism (using HMMs)